Arginine and proline metabolism in an organism or community that the file does not name
Subsystem of MEint885_SEED_model (joshamilton/Hamilton_acI_2017), a genome-scale metabolic model of an organism or community that the file does not name. It holds 9 reactions and 12 genes.
The model file names no subsystems; reactions are grouped by the subsystem or pathway that their identifiers have in BiGG, VMH, KEGG or MetaCyc, so a group may be only a fragment of its pathway.

1. N2-Acetyl-L-ornithine:2-oxoglutarate aminotransferase (rxn01637_c0), EC 2.6.1.11
   2-Oxoglutarate + N-Acetylornithine <=> 2-Acetamido-5-oxopentanoate + L-Glutamate  (cytosol_0)
   Genes: MEint885_CDS_1485 or MEint885_CDS_1125

2. Acetyl-CoA:L-glutamate N-acetyltransferase (rxn00192_c0), EC 2.3.1.1
   L-Glutamate + Acetyl-CoA => H+ + N-Acetyl-L-glutamate + CoA  (cytosol_0)
   Genes: MEint885_CDS_1123 or MEint885_CDS_1487

3. N2-Acetyl-L-ornithine:L-glutamate N-acetyltransferase (rxn01636_c0), EC 2.3.1.35
   L-Glutamate + N-Acetylornithine <=> Ornithine + N-Acetyl-L-glutamate  (cytosol_0)
   Genes: MEint885_CDS_1123 or MEint885_CDS_1487

4. ATP:N-acetyl-L-glutamate 5-phosphotransferase (rxn01917_c0), EC 2.7.2.8
   H+ + ATP + N-Acetyl-L-glutamate <=> n-acetylglutamyl-phosphate + ADP  (cytosol_0)
   Genes: MEint885_CDS_1124 or MEint885_CDS_1486

5. N-Acetyl-L-glutamate-5-semialdehyde:NADP+ 5-oxidoreductase (rxn02465_c0), EC 1.2.1.38
   n-acetylglutamyl-phosphate + NADPH => NADP + 2-Acetamido-5-oxopentanoate + Phosphate  (cytosol_0)
   Genes: MEint885_CDS_1488 or MEint885_CDS_1122

6. L-Glutamate-5-semialdehyde:NADP+ 5-oxidoreductase (phosphorylationg) (rxn02373_c0), EC 1.2.1.41
   L-Glutamyl 5-phosphate + NADPH => L-Glutamate5-semialdehyde + NADP + Phosphate  (cytosol_0)
   Genes: MEint885_CDS_853

7. L-glutamate 5-semialdehyde dehydratase (spontaneous) (rxn02374_c0)
   L-Glutamate5-semialdehyde => H+ + H2O + 1-Pyrroline-5-carboxylate  (cytosol_0)
   Genes: unknown gene

8. 4-Aminobutyraldehyde:NAD+ oxidoreductase (rxn01459_c0), EC 1.2.1.3
   4-Aminobutanal + NADP + H2O => 2 H+ + GABA + NADPH  (cytosol_0)
   Genes: MEint885_CDS_848 or MEint885_CDS_1699

9. 4-aminobutanal:NAD+ 1-oxidoreductase (rxn01851_c0), EC 1.2.1.3
   4-Aminobutanal + H2O + NAD => 2 H+ + NADH + GABA  (cytosol_0)
   Genes: MEint885_CDS_1583 or (MEint885_CDS_848 or MEint885_CDS_1699)